BC01_53 (blhansen/GEM_method_review): Glycine, serine and threonine metabolism
Organism: an organism or community that the file does not name
5 reactions and 5 genes.
The model file names no subsystems; reactions are grouped by the subsystem or pathway that their identifiers have in BiGG, VMH, KEGG or MetaCyc, so a group may be only a fragment of its pathway.

reaction | equation | compartment | EC | gene rule | PMID
2AMACHYD: 2-Aminoacrylate hydrolysis | 2-aminoacrylic acid + H2O → ammonium + pyruvate | cytoplasm | 4.3.1.17 | HGNC:10691 | -
ALASm: 5-aminolevulinate synthase | glycine + H+ + succinyl-CoA(5-) → 5-aminolevulinic acid + CO2 + coenzyme A(4-) | mitochondrion | 2.3.1.37 | HGNC:396 or HGNC:397 or HGNC:4188 | -
GLYOp: glycine oxidase, perixosomal | glycine + H2O + dioxygen → glyoxylate + hydrogen peroxide + ammonium | peroxisome | 1.4.3.19, 1.4.3.3 | - | -
OBDHc: 2-Oxobutanoate dehydrogenase, cytosolic | 2-oxobutanoate + coenzyme A(4-) + NAD(1-) → CO2 + NADH(2-) + propionyl-CoA(4-) | cytoplasm | - | - | -
SPTix: serine-pyruvate aminotransferase (irreversible), peroxisomal | pyruvate + L-serine → L-alanine + 3-hydroxypyruvate | peroxisome | 2.6.1.51 | HGNC:341 | -